AGORA2 Bifidobacterium breve MCC 0305: NAD metabolism
Organism: Bifidobacterium breve MCC 0305
16 reactions and 12 genes.

- L-aspartate + H2O + O2 => Hydrogen peroxide + Ammonium + Oxaloacetate in the cytosol. L-aspartate oxidase (EC 1.4.3.16), encoded by BBM0305_RS08010.
- L-aspartate + Fumarate => H+ + Iminoaspartate + Succinate in the cytosol. L-aspartate oxidase (EC 1.4.3.16), no gene assigned.
- Dihydroxyacetone phosphate + Iminoaspartate => 2 H2O + phosphate + quinolinate(2-) in the cytosol. quinolinate synthase (EC 4.1.99.-), encoded by BBM0305_RS08015.
- 2 H+ + 5-Phospho-alpha-D-ribose 1-diphosphate + quinolinate(2-) => CO2 + Nicotinate D-ribonucleotide + Diphosphate in the cytosol. Nicotinate-Nucleotide Diphosphorylase (Carboxylating) (EC 2.4.2.19), encoded by BBM0305_RS08005.
- ATP + H+ + Nicotinate D-ribonucleotide => Deamino-NAD+ + Diphosphate in the cytosol. Nicotinate-Nucleotide Adenylyltransferase (EC 2.7.7.1, 2.7.7.18), encoded by BBM0305_RS06165.
- ATP + Deamino-NAD+ + Ammonium => AMP + H+ + NAD+ + Diphosphate in the cytosol. NAD synthase (nh3) (EC 6.3.1.5, 6.3.5.1), encoded by BBM0305_RS06535.
- ATP + Deamino-NAD+ + L-glutamine + H2O => AMP + L-glutamate + H+ + NAD+ + Diphosphate in the cytosol. NAD Synthase (Glutamine-Hydrolysing) (EC 6.3.5.1), encoded by BBM0305_RS06535.
- 5,6-Dimethylbenzimidazole + Nicotinate D-ribonucleotide => N1-(5-Phospho-alpha-D-ribosyl)-5,6-dimethylbenzimidazole + H+ + Nicotinate in the cytosol. Nicotinate-nucleotide dimethylbenzimidazole phosphoribosyltransferase (EC 2.4.2.21), no gene assigned.
- H+ + Nicotinate + 5-Phospho-alpha-D-ribose 1-diphosphate => Nicotinate D-ribonucleotide + Diphosphate in the cytosol. NAPRTase (EC 2.4.2.11), encoded by BBM0305_RS03935.
- H2O + Nicotinate D-ribonucleotide => Nicotinate D-ribonucleoside + phosphate in the cytosol. Nicotinate D-Ribonucleotide Phosphohydrolase (EC 3.1.3.-, 3.1.3.5), encoded by BBM0305_RS08640.
- L-aspartate + O2 => Hydrogen peroxide + H+ + Iminoaspartate in the cytosol. L-aspartate oxidase (EC 1.4.3.16), encoded by BBM0305_RS08010.
- ATP + NAD+ => ADP + H+ + NADP+ in the cytosol. NAD Kinase (EC 2.7.1.23), encoded by BBM0305_RS06105.
- dTTP + NAD+ => dTDP + H+ + NADP+ in the cytosol. NAD kinase (dTTP) (EC 2.7.1.23), encoded by BBM0305_RS06105.
- H2O + Nicotinamide => Nicotinate + Ammonium in the cytosol. nicotinamidase (EC 3.5.1.19), encoded by BBM0305_RS02205.
- NAD+ + NADPH <=> NADH + NADP+ in the cytosol. NAD(P) transhydrogenase (B-specific) (EC 1.6.1.1), encoded by (BBM0305_RS02440 or BBM0305_RS02435) or BBM0305_RS02445.
- 2 H+ [extracellular space] + NADH [cytosol] + NADP+ [cytosol] => 2 H+ [cytosol] + NAD+ [cytosol] + NADPH [cytosol]. NAD(P) transhydrogenase (EC 1.6.1.1), encoded by (BBM0305_RS02440 or BBM0305_RS02435) and BBM0305_RS02445.

Genes: BBM0305_RS08010, BBM0305_RS06105, BBM0305_RS06535, BBM0305_RS03935, BBM0305_RS02205, BBM0305_RS06165, BBM0305_RS08005, BBM0305_RS08640, BBM0305_RS08015, BBM0305_RS02440, BBM0305_RS02435, BBM0305_RS02445